L-isoleucine biosynthesis III in an organism or community that the file does not name
Subsystem of YL27 (AGStecher/OMM12-Resource), a genome-scale metabolic model of an organism or community that the file does not name. It holds 21 reactions and 3 genes.

1. L-Leucine:2-oxoglutarate aminotransferase (rxn00806_c0), EC 2.6.1.42
   2-Oxoglutarate + L-Leucine <-> L-Glutamate + 4MOP  (cytosol)
   Genes: QQR08259_1
   KEGG R01090; MetaNetX MNXR96229

2. L-Valine:2-oxoglutarate aminotransferase (rxn00903_c0), EC 2.6.1.42
   2-Oxoglutarate + L-Valine <-> L-Glutamate + 3-Methyl-2-oxobutanoate  (cytosol)
   Genes: QQR08259_1
   KEGG R01214; MetaNetX MNXR96230

3. L-Isoleucine:2-oxoglutarate aminotransferase (rxn01575_c0), EC 2.6.1.42
   2-Oxoglutarate + L-Isoleucine <-> L-Glutamate + 3MOP  (cytosol)
   Genes: QQR08259_1
   KEGG R02199; MetaNetX MNXR96228

4. (R)-2,3-Dihydroxy-3-methylbutanoate:NADP+ oxidoreductase (isomerizing) (rxn15466_c0), EC 1.1.1.86, 1.1.1.89
   NADP + (2R)-2,3-dihydroxy-3-methylbutanoate <-> H+ + NADPH + (2S)-2-hydroxy-2-methyl-3-oxobutanoate  (cytosol)

5. (S)-2-Acetolactate pyruvate-lyase (carboxylating) (rxn15491_c0), EC 2.2.1.6, 4.1.3.18
   TPP + (2S)-2-hydroxy-2-methyl-3-oxobutanoate <-> Pyruvate + 2-Hydroxyethyl-ThPP  (cytosol)
   Genes: QQR10416_1

6. pyruvate:pyruvate acetaldehydetransferase (decarboxylating) (rxn00003_c0), EC 2.2.1.6, 4.1.3.18
   2 Pyruvate + H+ -> CO2 + ALCTT  (cytosol)
   Genes: QQR10416_1
   KEGG R00006; MetaNetX MNXR106335

7. 2-Acetolactate pyruvate-lyase (carboxylating) (rxn02185_c0), EC 2.2.1.6, 4.1.3.18
   ALCTT + TPP <-> Pyruvate + 2-Hydroxyethyl-ThPP  (cytosol)
   Genes: QQR10416_1
   KEGG R03050; MetaNetX MNXR107912

8. pyruvate:thiamin diphosphate acetaldehydetransferase (decarboxylating) (rxn00011_c0), EC 2.2.1.6, 4.1.3.18
   Pyruvate + H+ + TPP -> CO2 + 2-Hydroxyethyl-ThPP  (cytosol)
   Genes: QQR10416_1
   KEGG R00014; MetaNetX MNXR102428

9. (S)-2-Aceto-2-hydroxybutanoate pyruvate-lyase (carboxylating) (rxn03194_c0), EC 2.2.1.6, 4.1.3.18
   2-Hydroxyethyl-ThPP + 2-Oxobutyrate <-> TPP + 2-Aceto-2-hydroxybutanoate  (cytosol)
   Genes: QQR10416_1

10. (S)-2-Aceto-2-hydroxybutanoate:NADP+ oxidoreductase (isomerizing) (rxn03436_c0), EC 1.1.1.86, 1.1.1.89
   2-Aceto-2-hydroxybutanoate <-> (R)-3-Hydroxy-3-methyl-2-oxopentanoate  (cytosol)

11. (R)-2,3-Dihydroxy-3-methylpentanoate:NADP+ oxidoreductase (isomerizing) (rxn03435_c0), EC 1.1.1.86, 1.1.1.89
   NADP + 2,3-Dihydroxy-3-methylvalerate <-> H+ + NADPH + (R)-3-Hydroxy-3-methyl-2-oxopentanoate  (cytosol)

12. ketol-acid reductoisomerase (2-Acetolactate) (rxn08764_c0), EC 1.1.1.86, 1.1.1.89
   H+ + NADPH + 2-Aceto-2-hydroxybutanoate <-> NADP + 2,3-Dihydroxy-3-methylvalerate  (cytosol)

13. (R)-2,3-Dihydroxy-3-methylpentanoate hydro-lyase (rxn03437_c0), EC 4.2.1.9
   2,3-Dihydroxy-3-methylvalerate -> H2O + 3MOP  (cytosol)
   Genes: QQR08151_1

14. dihydroxy-acid dehydratase (2,3-dihydroxy-3-methylpentanoate) (rxn09889_c0), EC 4.2.1.9
   2,3-Dihydroxy-3-methylvalerate -> H2O + (R)-2-Oxo-3-methylpentanoate  (cytosol)
   Genes: QQR08151_1

15. pyruvate:2-oxobutanoate acetaldehydetransferase (decarboxylating) (rxn08043_c0), EC 2.2.1.6, 4.1.3.18
   Pyruvate + H+ + 2-Oxobutyrate -> CO2 + 2-Aceto-2-hydroxybutanoate  (cytosol)
   Genes: QQR10416_1

16. pyruvate:pyruvate acetaldehydetransferase (decarboxylating) (rxn15021_c0), EC 2.2.1.6, 4.1.3.18
   2 Pyruvate + H+ -> CO2 + (2S)-2-hydroxy-2-methyl-3-oxobutanoate  (cytosol)
   Genes: QQR10416_1

17. (S)-2-Acetolactate methylmutase (rxn15511_c0), EC 1.1.1.86, 1.1.1.89
   (2S)-2-hydroxy-2-methyl-3-oxobutanoate <-> 2-Oxo-3-hydroxyisovalerate  (cytosol)

18. (R)-2,3-Dihydroxy-3-methylbutanoate:NADP+ oxidoreductase (isomerizing) (rxn03068_c0), EC 1.1.1.86, 1.1.1.89
   NADP + 2,3-Dihydroxy-isovalerate <-> H+ + NADPH + 2-Oxo-3-hydroxyisovalerate  (cytosol)

19. 2,3-Dihydroxy-3-methylbutanoate:NADP+ oxidoreductase (isomerizing) (rxn02186_c0), EC 1.1.1.86, 1.1.1.89
   ALCTT + H+ + NADPH -> NADP + 2,3-Dihydroxy-isovalerate  (cytosol)
   KEGG R03051; MetaNetX MNXR107913

20. 2,3-Dihydroxy-3-methylbutanoate hydro-lyase (rxn00898_c0), EC 4.2.1.9
   2,3-Dihydroxy-isovalerate -> H2O + 3-Methyl-2-oxobutanoate  (cytosol)
   Genes: QQR08151_1
   KEGG R01209; MetaNetX MNXR106867

21. (R)-2,3-Dihydroxy-3-methylbutanoate hydro-lyase (rxn15467_c0), EC 4.2.1.9
   (2R)-2,3-dihydroxy-3-methylbutanoate -> H2O + 3-Methyl-2-oxobutanoate  (cytosol)
   Genes: QQR08151_1

Genes: QQR10416_1, QQR08259_1, QQR08151_1